AGORA 1.03 Clostridium asparagiforme DSM 15981: Purine catabolism
Organism: Clostridium asparagiforme DSM 15981
15 reactions and 32 genes.

1. 5aizc decarboxylase (5AIZCDC)
   5-amino-1-(5-phospho-D-ribosyl)imidazole-4-carboxylate + proton -> 5-amino-1-(5-phospho-D-ribosyl)imidazole + carbon dioxide  (cytosol)
   Genes: 518636.5.peg.2792

2. adenosine hydrolase (ADNUC), EC 3.2.2.1, 3.2.2.7, 3.2.2.8
   Adenosine + Water -> Adenine + D-ribose  (cytosol)
   Genes: (518636.5.peg.2806 and 518636.5.peg.2807) or 518636.5.peg.3498

3. Purine-Nucleoside Phosphorylase (Deoxyadenosine) (PUNP2), EC 2.4.2.1
   2-deoxyadenosine + hydrogenphosphate <-> 2-Deoxy-D-ribose 1-phosphate + Adenine  (cytosol)
   Genes: 518636.5.peg.2180 or 518636.5.peg.5156

4. Purine-Nucleoside Phosphorylase (Deoxyguanosine) (PUNP4), EC 2.4.2.1, 2.4.2.4
   Deoxyguanosine + hydrogenphosphate <-> 2-Deoxy-D-ribose 1-phosphate + Guanine  (cytosol)
   Genes: 518636.5.peg.2180 or 518636.5.peg.5156

5. Purine-Nucleoside Phosphorylase (Deoxyinosine) (PUNP6), EC 2.4.2.1, 2.4.2.4
   Deoxyinosine + hydrogenphosphate <-> 2-Deoxy-D-ribose 1-phosphate + Hypoxanthine  (cytosol)
   Genes: 518636.5.peg.2180 or 518636.5.peg.5156

6. Purine-Nucleoside Phosphorylase (Inosine) (PUNP5), EC 2.4.2.1, 2.4.2.15
   Inosine + hydrogenphosphate <-> Hypoxanthine + alpha-D-Ribose 1-phosphate  (cytosol)
   Genes: 518636.5.peg.2180 or 518636.5.peg.5156

7. Purine-Nucleoside Phosphorylase (Guanosine) (PUNP3), EC 2.4.2.1, 2.4.2.15
   Guanosine + hydrogenphosphate <-> Guanine + alpha-D-Ribose 1-phosphate  (cytosol)
   Genes: 518636.5.peg.2180 or 518636.5.peg.5156

8. Guanine Deaminase (GUAD), EC 3.5.4.3
   Guanine + Water + proton -> Ammonium + Xanthine  (cytosol)
   Genes: 518636.5.peg.2594 or 518636.5.peg.448

9. xanthine phosphoribosyltransferase (XPPT), EC 2.4.2.22, 2.4.2.8
   5-Phospho-alpha-D-ribose 1-diphosphate + Xanthine -> Diphosphate + Xanthosine 5-phosphate  (cytosol)
   Genes: 518636.5.peg.5347 or 518636.5.peg.5500

10. Xanthine:NAD+ Oxidoreductase (r0502)
   Water + Nicotinamide adenine dinucleotide + Xanthine -> proton + Nicotinamide adenine dinucleotide - reduced + Urate  (cytosol)
   Genes: (518636.5.peg.2918 and 518636.5.peg.2919 and 518636.5.peg.2920) or (518636.5.peg.3550 and 518636.5.peg.3551 and 518636.5.peg.3552 and 518636.5.peg.3555) or (518636.5.peg.4085 and 518636.5.peg.4086) or 518636.5.peg.4269 or (518636.5.peg.4275 and 518636.5.peg.4276) or (518636.5.peg.451 and 518636.5.peg.452) or 518636.5.peg.4813 or (518636.5.peg.4817 and 518636.5.peg.4818 and 518636.5.peg.4819) or 518636.5.peg.5034

11. R06605 (unclear reaction, KEGG) (ALLTNRS)
   5-Hydroxy-2-oxo-4-ureido-2,5-dihydro-1H-imidazole-5-carboxylate + proton -> (R)-Allantoin + carbon dioxide  (cytosol)

12. 2-oxo-4-hydroxy-4-carboxy-5-ureidoimidazoline decarboxylase (ALLTNS)
   5-Hydroxy-2-oxo-4-ureido-2,5-dihydro-1H-imidazole-5-carboxylate + proton -> Allantoin + carbon dioxide  (cytosol)

13. allantoinase (ALLTN), EC 3.5.2.5
   Allantoin + Water -> allantoate + proton  (cytosol)
   Genes: 518636.5.peg.5284 or 518636.5.peg.554

14. RE3352C
   5-Hydroxyisourate + Water <-> Allantoin + carbon dioxide  (cytosol)

15. 5-Nucleotidase (IMP) (NTD11), EC 3.1.3.5, 3.1.3.99
   Water + IMP -> Inosine + hydrogenphosphate  (cytosol)
   Genes: 518636.5.peg.141

Genes: 518636.5.peg.2792, 518636.5.peg.2806, 518636.5.peg.2807, 518636.5.peg.3498, 518636.5.peg.5284, 518636.5.peg.554, 518636.5.peg.2594, 518636.5.peg.448, 518636.5.peg.141, 518636.5.peg.2180, 518636.5.peg.5156, 518636.5.peg.5347, 518636.5.peg.5500, 518636.5.peg.2918, 518636.5.peg.2919, 518636.5.peg.2920, 518636.5.peg.3550, 518636.5.peg.3551, 518636.5.peg.3552, 518636.5.peg.3555, 518636.5.peg.4085, 518636.5.peg.4086, 518636.5.peg.4269, 518636.5.peg.4275, 518636.5.peg.4276, 518636.5.peg.451, 518636.5.peg.452, 518636.5.peg.4813, 518636.5.peg.4817, 518636.5.peg.4818, 518636.5.peg.4819, 518636.5.peg.5034